AGORA2 Campylobacter jejuni subsp jejuni NW: Lipopolysaccharide biosynthesis
Organism: Campylobacter jejuni subsp jejuni NW
30 reactions and 20 genes.

1. 3-deoxy-D-manno-octulosonic-acid 8-phosphate synthease, reversible, EC 2.5.1.55
   D-Arabinose 5-phosphate + H2O + Phosphoenolpyruvate ⇌ 3-Deoxy-D-manno-octulosonate 8-phosphate + phosphate  (cytosol)
   Genes: KW1_RS02020

2. 3-deoxy-manno-octulosonate-8-phosphatase, EC 3.1.3.45
   H2O + 3-Deoxy-D-manno-octulosonate 8-phosphate → 3-Deoxy-D-manno-2-octulosonate + phosphate  (cytosol)
   Genes: KW1_RS02635 or WP_002866504.1

3. 3-deoxy-manno-octulosonate cytidylyltransferase, EC 2.7.7.38
   CTP + 3-Deoxy-D-manno-2-octulosonate → CMP-3-deoxy-D-manno-octulosonate + Diphosphate  (cytosol)
   Genes: (KW1_RS00385 or WP_002867961.1) or (WP_002867314.1 or KW1_RS06600)

4. 3-deoxy-D-manno-octulosonic acid transferase, EC 2.4.99.13
   CMP-3-deoxy-D-manno-octulosonate + KDO-lipid IV(A) ⇌ CMP + H+ + KDO(2)-lipid IV(A)  (cytosol)

5. Endotoxin Synthesis (lauroyl transferase), EC 2.3.1.-
   Dodecanoyl-ACP (n-C12:0ACP) + KDO(2)-lipid IV(A) → acyl carrier protein + KDO(2)-lipid IV(A) with laurate  (cytosol)
   Genes: KW1_RS07415

6. Endotoxin Synthesis (myristoyl transferase), EC 2.3.1.-
   KDO(2)-lipid IV(A) with laurate + Myristoyl-ACP (n-C14:0ACP) → acyl carrier protein + KDO(2)-lipid (A)  (cytosol)

7. heptosyltransferase I (LPS core synthesis), EC 2.4.1.-
   ADP-L-glycero-D-manno-heptose + KDO(2)-lipid (A) → ADP + H+ + heptosyl-kdo2-lipidA  (cytosol)
   Genes: WP_002859241.1 or KW1_RS07420

8. heptosyltransferase II (LPS core synthesis), EC 2.4.1.-
   ADP-L-glycero-D-manno-heptose + heptosyl-kdo2-lipidA → ADP + H+ + heptosyl-heptosyl-kdo2-lipidA  (cytosol)
   Genes: KW1_RS05745

9. LPS heptose kinase I (LPS core synthesis), EC 2.7.1.166
   ATP + heptosyl-heptosyl-kdo2-lipidA → ADP + H+ + phospho-heptosyl-heptosyl-kdo2-lipidA  (cytosol)

10. heptosyltransferase III (LPS core synthesis), EC 2.4.1.-
   ADP-L-glycero-D-manno-heptose + phospho-heptosyl-heptosyl-kdo2-lipidA → ADP + H+ + heptosyl-phospho-heptosyl-heptosyl-kdo2-lipidA  (cytosol)

11. LPS heptose kinase II (LPS core synthesis), EC 2.7.1.167
   ATP + heptosyl-phospho-heptosyl-heptosyl-kdo2-lipidA → ADP + H+ + phospho-heptosyl-phospho-heptosyl-heptosyl-kdo2-lipidA  (cytosol)

12. 3-deoxy-D-manno-octulosonic acid transferase III (LPS core biosynthesis), EC 2.4.99.12
   CMP-3-deoxy-D-manno-octulosonate + phospho-heptosyl-phospho-heptosyl-heptosyl-kdo2-lipidA → CMP + H+ + kdo-phospho-heptosyl-phospho-heptosyl-heptosyl-kdo2-lipidA  (cytosol)

13. rhamnosyltransferase I (LPS core biosynthesis), EC 2.4.1.-
   dTDP-L-rhamnose + kdo-phospho-heptosyl-phospho-heptosyl-heptosyl-kdo2-lipidA → dTDP + H+ + inner core oligosaccharide lipid A (E coli)  (cytosol)

14. glucosyltransferase I (LPS core synthesis), EC 2.4.1.-
   inner core oligosaccharide lipid A (E coli) + UDPglucose → glucosyl-inner core oligosaccharide lipid A + H+ + UDP  (cytosol)

15. galactosyltransferase I (LPS core synthesis), EC 2.4.1.-
   glucosyl-inner core oligosaccharide lipid A + UDPglucose → galactosyl-glucosyl-inner core oligosaccharide lipid A + H+ + UDP  (cytosol)

16. glucosyltransferase II (LPS core synthesis), EC 2.4.1.-
   galactosyl-glucosyl-inner core oligosaccharide lipid A + UDPglucose → glucosyl-galactosyl-glucosyl-inner core oligosaccharide lipid A + H+ + UDP  (cytosol)

17. glucosyltransferase III (LPS core synthesis), EC 2.4.1.-
   glucosyl-galactosyl-glucosyl-inner core oligosaccharide lipid A + UDPglucose → glucosyl-glucosyl-galactosyl-glucosyl-inner core oligosaccharide lipid A + H+ + UDP  (cytosol)

18. heptosyltransferase IV (LPS core synthesis), EC 2.4.1.56
   ADP-L-glycero-D-manno-heptose + glucosyl-glucosyl-galactosyl-glucosyl-inner core oligosaccharide lipid A → ADP + core oligosaccharide lipid A + H+  (cytosol)

19. 3-deoxy-D-manno-octulosonic acid transferase, EC 2.4.99.12
   CMP-3-deoxy-D-manno-octulosonate + 2,3,23-Tetrakis(beta-hydroxymyristoyl)-D-glucosaminyl-1,6-beta-D-glucosamine 1,4-bisphosphate → CMP + H+ + KDO-lipid IV(A)  (cytosol)

20. sedoheptulose 7-phosphate isomerase (reversible), EC 5.3.1.-
   Sedoheptulose 7-phosphate ⇌ D-Glycero-D-manno-heptose 7-phosphate  (cytosol)

21. D-glycero-D-manno-heptose 7-phosphate kinase, EC 2.7.1.167, 2.7.7.70
   ATP + D-Glycero-D-manno-heptose 7-phosphate → ADP + D-Glycero-D-manno-heptose 1,7-bisphosphate + H+  (cytosol)

22. D-glycero-D-manno-heptose 1,7-bisphosphate phosphatase, EC 3.1.3.82, 3.1.3.83
   D-Glycero-D-manno-heptose 1,7-bisphosphate + H2O → D-Glycero-D-manno-heptose 1-phosphate + phosphate  (cytosol)
   Genes: KW1_RS05770

23. D-glycero-D-manno-hepose 1-phosphate adenyltransferase, EC 2.7.1.167, 2.7.7.70
   ATP + D-Glycero-D-manno-heptose 1-phosphate + H+ → ADP-D-glycero-D-manno-heptose + Diphosphate  (cytosol)

24. ADP-D-glycero-D-manno-heptose epimerase, EC 5.1.3.20
   ADP-D-glycero-D-manno-heptose → ADP-L-glycero-D-manno-heptose  (cytosol)
   Genes: KW1_RS05765

25. dTDP-4-dehydrorhamnose reductase, reversible, EC 1.1.1.133
   dTDP-4-dehydro-6-deoxy-L-mannose(2-) + H+ + NADPH ⇌ dTDP-L-rhamnose + NADP+  (cytosol)

26. UDP-3-O-acetylglucosamine deacetylase, EC 3.5.1.108
   H2O + UDP-3-O-(3-hydroxytetradecanoyl)-N-acetylglucosamine → Acetate + UDP-3-O-(3-hydroxytetradecanoyl)-D-glucosamine  (cytosol)
   Genes: WP_002851689.1 or KW1_RS01685

27. UDP-3-O-(3-hydroxymyristoyl)glucosamine acyltransferase, EC 2.3.1.191
   (R)-3-Hydroxytetradecanoyl-[acyl-carrier protein] + UDP-3-O-(3-hydroxytetradecanoyl)-D-glucosamine → acyl carrier protein + H+ + UDP-2,3-bis(3-hydroxytetradecanoyl)glucosamine  (cytosol)
   Genes: KW1_RS02980

28. Lipid A disaccaride synthase, EC 2.4.1.182
   2,3-Bis(3-hydroxytetradecanoyl)-beta-D-glucosaminyl 1-phosphate + UDP-2,3-bis(3-hydroxytetradecanoyl)glucosamine → H+ + Lipid A Disaccharide + UDP  (cytosol)
   Genes: WP_002867737.1 or KW1_RS02485

29. Tetraacyldisaccharide 4kinase, EC 2.7.1.130
   ATP + Lipid A Disaccharide → ADP + H+ + 2,3,23-Tetrakis(beta-hydroxymyristoyl)-D-glucosaminyl-1,6-beta-D-glucosamine 1,4-bisphosphate  (cytosol)
   Genes: WP_002867960.1 or KW1_RS00395

30. UDP-sugar hydrolase, EC 3.6.1.45
   H2O + UDP-2,3-bis(3-hydroxytetradecanoyl)glucosamine → 2 H+ + 2,3-Bis(3-hydroxytetradecanoyl)-beta-D-glucosaminyl 1-phosphate + UMP  (cytosol)